One subsystem of Strepto (27410/group-assignment-2021-Group-69420-lycopene-production-in-S.cerevisiae), a genome-scale metabolic model of an organism or community that the file does not name: 4 reactions and 5 genes.
The model file names no subsystems; reactions are grouped by the subsystem or pathway that their identifiers have in BiGG, VMH, KEGG or MetaCyc, so a group may be only a fragment of its pathway.

1. Fatty acid  CoA ligase  hexadecanoate, EC 6.2.1.3
   ATP + CoA + Hexadecanoate (n-C16:0) -> AMP + Palmitoyl-CoA (n-C16:0CoA) + Diphosphate  (cytosol)
   Genes: WP_003972177.1 or WP_011027686.1 or WP_011028155.1 or WP_011028538.1 or WP_011028977.1

2. Fatty acid  CoA ligase  hexadecenoate
   ATP + CoA + Hexadecenoate (n-C16:1) -> AMP + Hexadecenoyl-CoA (n-C16:1CoA) + Diphosphate  (cytosol)
   Genes: WP_003972177.1 or WP_011028977.1

3. Fatty acid  CoA ligase  octadecenoate
   ATP + CoA + Octadecenoate (n-C18:1) -> AMP + Octadecenoyl-CoA (n-C18:1CoA) + Diphosphate  (cytosol)
   Genes: WP_003972177.1 or WP_011028977.1

4. Fatty-acid--CoA ligase (octanoate), EC 6.2.1.3
   ATP + CoA + Octanoate (n-C8:0) -> AMP + Octanoyl-CoA (n-C8:0CoA) + Diphosphate  (cytosol)
   Genes: WP_011027686.1

Genes: WP_003972177.1, WP_011027686.1, WP_011028155.1, WP_011028538.1, WP_011028977.1

Subsystem: Fatty acid activation